AGORA2 Salmonella enterica subsp enterica serovar Typhimurium str ST1660 06: Beta-alanine metabolism
Organism: Salmonella enterica subsp enterica serovar Typhimurium str ST1660 06
9 reactions and 16 genes.

- trimethylenediaminium + H2O + O2 -> beta-Aminopropion aldehyde + Hydrogen peroxide + Ammonium in the cytosol. 1, 3-Diaminopropane:Oxygen Oxidoreductase (Deaminating), encoded by WP_001094307.1. MetaNetX MNXR94687.
- beta-Aminopropion aldehyde + H2O + NAD+ -> beta-alanine + 2 H+ + NADH in the cytosol. Beta-Aminopropion Aldehyde:NAD+ Oxidoreductase, encoded by WP_001097680.1 or WP_000153505.1 or AX02_RS20755. MetaNetX MNXR95891.
- Anserine + H2O <-> 3-Methylhistidine + beta-alanine in the cytosol. beta-Alanyl-N(pai)-methyl-L-histidine hydrolase, encoded by WP_000444529.1.
- beta-Alanopine + H2O + NAD+ <-> beta-alanine + H+ + NADH + Pyruvate in the cytosol. N-(D-1-carboxyethyl)-beta-alanine:NAD+ oxidoreductase(beta-alanine-forming), encoded by AX02_RS04225 or WP_000624379.1.
- H2O + N-Acetyl-beta-alanine <-> Acetate + beta-alanine in the cytosol. N-Acetyl-beta-alanine amidohydrolase, encoded by WP_000271186.1 or AX02_RS07400.
- 4-Aminobutanal + H2O + NAD+ -> 4-Aminobutanoate + 2 H+ + NADH in the cytosol. Aminobutyraldehyde Dehydrogenase (EC 1.2.1.-, 1.2.1.19, 1.2.1.3), encoded by (AX02_RS20755 or WP_001097680.1 or WP_000153505.1) or AX02_RS12140 or (AX02_RS22940 or WP_000799940.1 or WP_001289141.1). Rhea 19108; KEGG R02549; MetaNetX MNXR95191.
- 4-Aminobutanal + H2O + NADP+ <-> 4-Aminobutanoate + 2 H+ + NADPH in the cytosol. 4-Aminobutyraldehyde:nad[c]+ oxidoreductase (EC 1.2.1.3), encoded by AX02_RS20755 or WP_001097680.1 or WP_000153505.1. MetaNetX MNXR14923.
- L-aspartate + H+ -> beta-alanine + CO2 in the cytosol. Aspartate 1-Decarboxylase (EC 4.1.1.11, 4.1.1.15), encoded by 1141101.3.4883.peg. Rhea 19500; KEGG R00489; MetaNetX MNXR96077.
- beta-Alanyl-CoA <-> H+ + Ammonium + acryloyl-CoA(4-) in the cytosol. beta-Alanyl-CoA cmmonia-lyase, encoded by AX02_RS01265 or WP_001230051.1.